# Teichoic acid biosynthesis - Mycobacterium sp. MOTT36Y
KEGG pathway mmm00552
Organism: Mycobacterium sp. MOTT36Y (Prokaryotes > Bacteria > Actinomycetota > Mycobacterium)
The steps and any description are KEGG's general ones. This genome's genes are matched to them by orthology.
Class: Metabolism > Glycan biosynthesis and metabolism

Teichoic acids (TAs) are a class of cell surface glycopolymers found in the cell wall of Gram-positive bacteria. They are anionic polymers consisting of glycerol phosphate (GroP) or ribitol phosphate (RboP) repeat units linked by phosphodiester bonds. There are two types of teichoic acids: wall teichoic acid (WTA), which is attached to peptidoglycan by a disaccharide linkage unit, and lipoteichoic acid (LTA), which is attached to the plasma membrane by the Glc-DAG anchor. The repat units of both WTA and LTA may further be modified by glycosyl residues and/or D-alanine esters, generating structural variations.

Reactions
  di-trans,poly-cis-Undecaprenyl diphosphate => di-trans,poly-cis-Undecaprenyl phosphate. di-trans,poly-cis-Undecaprenyl diphosphate + H2O <=> di-trans,poly-cis-Undecaprenyl phosphate + Orthophosphate (R05627, EC 3.6.1.27). Catalysed by undecaprenyl-diphosphatase: W7S_13025.
  UDP-N-acetyl-D-glucosamine + di-trans,poly-cis-Undecaprenyl phosphate => N-Acetyl-alpha-D-glucosaminyl-diphospho-ditrans,octacis-undecaprenol. UDP-N-acetyl-D-glucosamine + di-trans,poly-cis-Undecaprenyl phosphate <=> N-Acetyl-alpha-D-glucosaminyl-diphospho-ditrans,octacis-undecaprenol + UMP (R12859, EC 2.7.8.33). Catalysed by UDP-GlcNAc:undecaprenyl-phosphate/decaprenyl-phosphate GlcNAc-1-phosphate transferase: W7S_06595.
